A KEGG organism pathway
Organism: Burkholderia sp. MS455 (Prokaryotes > Bacteria > Betaproteobacteria > Burkholderia)
The steps and any description are KEGG's general ones. This genome's genes are matched to them by orthology.
Only part of this genome's gene assignments is listed here.

Reaction sequence 1
(1) beta-D-Glucose 6-phosphate => D-Glucono-1,5-lactone 6-phosphate. beta-D-Glucose 6-phosphate + NADP+ <=> D-Glucono-1,5-lactone 6-phosphate + NADPH + H+ (R02736, EC 1.1.1.363, 1.1.1.49). Catalysed by glucose-6-phosphate 1-dehydrogenase: zwf (FPJ27_18555), zwf (FPJ27_24265). Alternatively: beta-D-Glucose 6-phosphate + NAD+ <=> D-Glucono-1,5-lactone 6-phosphate + NADH + H+ (R10907, EC 1.1.1.363). Catalysed by glucose-6-phosphate 1-dehydrogenase: zwf.
(2) D-Glucono-1,5-lactone 6-phosphate => 6-Phospho-D-gluconate. D-Glucono-1,5-lactone 6-phosphate + H2O <=> 6-Phospho-D-gluconate (R02035, EC 3.1.1.31). Catalysed by 6-phosphogluconolactonase: pgl (FPJ27_24260); 6-phosphogluconolactonase: FPJ27_00610.
(3) 6-Phospho-D-gluconate => D-Ribulose 5-phosphate. 6-Phospho-D-gluconate + NADP+ <=> D-Ribulose 5-phosphate + CO2 + NADPH + H+ (R01528, EC 1.1.1.44). Catalysed by 6-phosphogluconate dehydrogenase: gndA (FPJ27_08810). Alternatively: 6-Phospho-D-gluconate + NAD+ <=> D-Ribulose 5-phosphate + CO2 + NADH + H+ (R10221, EC 1.1.1.343). Catalysed by 6-phosphogluconate dehydrogenase: gndA.

Reaction sequence 2 (genes listed for only part of it)
(1) Oxaloacetate + Propanoyl-CoA <=> 2-Methylcitrate. 2-Methylcitrate + CoA <=> Propanoyl-CoA + Oxaloacetate + H2O (R00931, EC 2.3.3.5). Catalysed by 2-methylcitrate synthase: prpC (FPJ27_19055).
(2) 2-Methylcitrate => 2-Methyl-trans-aconitate. 2-Methylcitrate <=> 2-Methyl-trans-aconitate + H2O (R11263, EC 4.2.1.117). Catalysed by 2-methylcitrate dehydratase (2-methyl-trans-aconitate forming): acnD (FPJ27_19050).
(3) 2-Methyl-trans-aconitate <=> (Z)-But-2-ene-1,2,3-tricarboxylate (R11264, EC 5.3.3.-). Catalysed by 2-methylaconitate isomerase: prpF (FPJ27_19045).
(4) (Z)-But-2-ene-1,2,3-tricarboxylate <=> (2S,3R)-3-Hydroxybutane-1,2,3-tricarboxylate. (2S,3R)-3-Hydroxybutane-1,2,3-tricarboxylate <=> (Z)-But-2-ene-1,2,3-tricarboxylate + H2O (R04425, EC 4.2.1.99). Catalysed by aconitate hydratase 2 / 2-methylisocitrate dehydratase: acnB (FPJ27_13445).
(5) (2S,3R)-3-Hydroxybutane-1,2,3-tricarboxylate <=> Succinate. (2S,3R)-3-Hydroxybutane-1,2,3-tricarboxylate <=> Pyruvate + Succinate (R00409, EC 4.1.3.30). Catalysed by methylisocitrate lyase: prpB (FPJ27_19060).
(6) Succinate <=> Fumarate. Quinone + Succinate <=> Hydroquinone + Fumarate (R02164, EC 1.3.5.1). Catalysed by succinate dehydrogenase membrane anchor subunit: sdhD (FPJ27_08955).
(7) Fumarate <=> (S)-Malate. (S)-Malate <=> Fumarate + H2O (R01082, EC 4.2.1.2). Catalysed by fumarate hydratase, class II: fumC (FPJ27_24970).
(8) (S)-Malate => Oxaloacetate. Reaction R00342 or R00361.

Reaction sequence 3 (genes listed for only part of it)
(1) Glycerone phosphate <=> D-Glyceraldehyde 3-phosphate. Reaction R01015.
(2) D-Glyceraldehyde 3-phosphate <=> 3-Phospho-D-glyceroyl phosphate. D-Glyceraldehyde 3-phosphate + Orthophosphate + NAD+ <=> 3-Phospho-D-glyceroyl phosphate + NADH + H+ (R01061, EC 1.2.1.12). Catalysed by glyceraldehyde 3-phosphate dehydrogenase (phosphorylating): gap (FPJ27_22715).
(3) 3-Phospho-D-glyceroyl phosphate <=> 3-Phospho-D-glycerate. ATP + 3-Phospho-D-glycerate <=> ADP + 3-Phospho-D-glyceroyl phosphate (R01512, EC 2.7.2.3). Catalysed by phosphoglycerate kinase: FPJ27_33670.
(4) 3-Phospho-D-glycerate <=> 2-Phospho-D-glycerate. 2-Phospho-D-glycerate <=> 3-Phospho-D-glycerate (R01518, EC 5.4.2.11). Catalysed by 2,3-bisphosphoglycerate-dependent phosphoglycerate mutase: gpmA (FPJ27_34880).
(5) 2-Phospho-D-glycerate <=> Phosphoenolpyruvate. Reaction R00658.
(6) Phosphoenolpyruvate => Pyruvate. ATP + Pyruvate <=> ADP + Phosphoenolpyruvate (R00200, EC 2.7.1.40). Catalysed by pyruvate kinase: pyk (FPJ27_33665).

Reaction sequence 4
(1) Oxaloacetate + Acetyl-CoA <=> Citrate. Citrate + CoA <=> Acetyl-CoA + H2O + Oxaloacetate (R00351, EC 2.3.3.5). Catalysed by 2-methylcitrate synthase: prpC.
(2) Citrate => Isocitrate. Citrate <=> cis-Aconitate + H2O (R01325, EC 4.2.1.3). Catalysed by aconitate hydratase 2 / 2-methylisocitrate dehydratase: acnB. Then: Isocitrate <=> cis-Aconitate + H2O (R01900, EC 4.2.1.3). Catalysed by aconitate hydratase 2 / 2-methylisocitrate dehydratase: acnB. Alternatively: Citrate <=> Isocitrate (R01324, EC 4.2.1.3). Catalysed by aconitate hydratase 2 / 2-methylisocitrate dehydratase: acnB.
(3) Isocitrate => 2-Oxoglutarate. Isocitrate + NADP+ <=> Oxalosuccinate + NADPH + H+ (R01899, EC 1.1.1.42). Catalysed by isocitrate dehydrogenase: FPJ27_33135. Then: Oxalosuccinate <=> 2-Oxoglutarate + CO2 (R00268, EC 1.1.1.42). Catalysed by isocitrate dehydrogenase: FPJ27_33135. Alternatively: Isocitrate + NADP+ <=> 2-Oxoglutarate + CO2 + NADPH + H+ (R00267, EC 1.1.1.42). Catalysed by isocitrate dehydrogenase: FPJ27_33135.

Reaction sequence 5 (genes listed for only part of it)
(1) beta-D-Glucose 6-phosphate => D-Glucono-1,5-lactone 6-phosphate. Reaction R02736 (zwf), as in step 1 of reaction sequence 1. Alternatively: Reaction R10907 (zwf), as in step 1 of reaction sequence 1.
(2) D-Glucono-1,5-lactone 6-phosphate => 6-Phospho-D-gluconate. Reaction R02035 (pgl, FPJ27_00610), as in step 2 of reaction sequence 1.
(3) 6-Phospho-D-gluconate => D-Ribulose 5-phosphate. Reaction R01528 (gndA), as in step 3 of reaction sequence 1. Alternatively: Reaction R10221 (gndA), as in step 3 of reaction sequence 1.
(4) D-Ribulose 5-phosphate <=> D-Xylulose 5-phosphate. Reaction R01529.
(5) From the product of step 3: D-Ribulose 5-phosphate <=> D-Ribose 5-phosphate. D-Ribose 5-phosphate <=> D-Ribulose 5-phosphate (R01056, EC 5.3.1.6). Catalysed by ribose 5-phosphate isomerase A: rpiA (FPJ27_27635).
(6) D-Ribose 5-phosphate + D-Xylulose 5-phosphate <=> Sedoheptulose 7-phosphate + D-Glyceraldehyde 3-phosphate. Reaction R01641.
(7) Sedoheptulose 7-phosphate + D-Glyceraldehyde 3-phosphate <=> D-Erythrose 4-phosphate + D-Fructose 6-phosphate (R08575, EC 2.2.1.2). Catalysed by transaldolase: tal (FPJ27_32120).
(8) D-Erythrose 4-phosphate + D-Xylulose 5-phosphate <=> D-Fructose 6-phosphate + D-Glyceraldehyde 3-phosphate. Reaction R01067.
(9) D-Fructose 6-phosphate <=> alpha-D-Glucose 6-phosphate. alpha-D-Glucose 6-phosphate <=> D-Fructose 6-phosphate (R13199, EC 5.3.1.9). Catalysed by glucose-6-phosphate isomerase: FPJ27_29825.
(10) alpha-D-Glucose 6-phosphate <=> beta-D-Glucose 6-phosphate (R02739, EC 5.3.1.9). Catalysed by glucose-6-phosphate isomerase: FPJ27_29825.

Reaction sequence 6 (genes listed for only part of it)
(1) Glycine + Lipoylprotein => [Protein]-S8-aminomethyldihydrolipoyllysine + CO2. Reaction R03425.
(2) [Protein]-S8-aminomethyldihydrolipoyllysine + Tetrahydrofolate <=> Dihydrolipoylprotein + 5,10-Methylenetetrahydrofolate + Ammonia (R04125, EC 2.1.2.10). Catalysed by glycine cleavage system T protein (aminomethyltransferase): gcvT (FPJ27_20505).
(3) Dihydrolipoylprotein => Lipoylprotein. Dihydrolipoylprotein + NAD+ <=> Lipoylprotein + NADH + H+ (R03815, EC 1.8.1.4). Catalysed by dihydrolipoyl dehydrogenase: lpdA (FPJ27_25770), lpdA (FPJ27_27415), lpdA (FPJ27_30955).
(4) From the substrate of step 2: Glycine + Tetrahydrofolate => Ammonia + 5,10-Methylenetetrahydrofolate. Glycine + Tetrahydrofolate + NAD+ <=> 5,10-Methylenetetrahydrofolate + Ammonia + CO2 + NADH + H+ (R01221, EC 1.4.1.27). Catalysed by dihydrolipoyl dehydrogenase: lpdA; glycine cleavage system T protein (aminomethyltransferase): gcvT; glycine cleavage system H protein: gcvH (FPJ27_20500).

Reaction sequence 7 (genes listed for only part of it)
(1) 3-Phospho-D-glycerate => 3-Phosphonooxypyruvate. Reaction R01513.
(2) 3-Phosphonooxypyruvate => O-Phospho-L-serine. O-Phospho-L-serine + 2-Oxoglutarate <=> 3-Phosphonooxypyruvate + L-Glutamate (R04173, EC 2.6.1.52). Catalysed by phosphoserine aminotransferase: serC (FPJ27_24725).
(3) O-Phospho-L-serine => L-Serine. O-Phospho-L-serine + H2O <=> L-Serine + Orthophosphate (R00582, EC 3.1.3.3). Catalysed by phosphoserine phosphatase: serB (FPJ27_29100).

Further reactions
  Acetyl-CoA => Malonyl-CoA. ATP + Acetyl-CoA + HCO3- <=> ADP + Orthophosphate + Malonyl-CoA (R00742, EC 6.4.1.2). Catalysed by acetyl-CoA carboxylase, biotin carboxylase subunit: accC (FPJ27_22545); acetyl-CoA carboxylase carboxyl transferase subunit beta: FPJ27_09135.
  Crotonoyl-CoA <=> (S)-3-Hydroxybutanoyl-CoA. (S)-3-Hydroxybutanoyl-CoA <=> Crotonoyl-CoA + H2O (R03026, EC 4.2.1.150). Catalysed by short-chain-enoyl-CoA hydratase: FPJ27_19020.
  (S)-3-Hydroxybutanoyl-CoA <=> Acetoacetyl-CoA. (S)-3-Hydroxybutanoyl-CoA + NAD+ <=> Acetoacetyl-CoA + NADH + H+ (R01975, EC 1.1.1.35). Catalysed by 3-hydroxyacyl-CoA dehydrogenase: FPJ27_29770.
  Acetoacetyl-CoA <=> Acetyl-CoA. 2 Acetyl-CoA <=> CoA + Acetoacetyl-CoA (R00238, EC 2.3.1.9). Catalysed by acetyl-CoA C-acetyltransferase: FPJ27_29115.
  Succinate <=> Succinyl-CoA. ATP + Succinate + CoA <=> ADP + Orthophosphate + Succinyl-CoA (R00405, EC 6.2.1.5). Catalysed by succinyl-CoA synthetase alpha subunit: sucD (FPJ27_17380), sucD (FPJ27_33765); succinyl-CoA synthetase beta subunit: sucC (FPJ27_17385), sucC (FPJ27_33770).
  D-Fructose 1,6-bisphosphate => D-Fructose 6-phosphate. D-Fructose 1,6-bisphosphate + H2O <=> D-Fructose 6-phosphate + Orthophosphate (R00762, EC 3.1.3.11). Catalysed by fructose-1,6-bisphosphatase I: FPJ27_24535.
  Glycine => L-Serine. 5,10-Methylenetetrahydrofolate + Glycine + H2O <=> Tetrahydrofolate + L-Serine (R00945, EC 2.1.2.1). Catalysed by glycine hydroxymethyltransferase: FPJ27_23485.
  Acetate => Acetyl-CoA. ATP + Acetate + CoA <=> AMP + Diphosphate + Acetyl-CoA (R00235, EC 6.2.1.1). Catalysed by acetyl-CoA synthetase: FPJ27_16165.
  10-Formyltetrahydrofolate => 5,10-Methenyltetrahydrofolate. 5,10-Methenyltetrahydrofolate + H2O <=> 10-Formyltetrahydrofolate + H+ (R01655, EC 3.5.4.9). Catalysed by methylenetetrahydrofolate dehydrogenase (NADP+) / methenyltetrahydrofolate cyclohydrolase: folD (FPJ27_30985).
  5,10-Methenyltetrahydrofolate => 5,10-Methylenetetrahydrofolate. 5,10-Methylenetetrahydrofolate + NADP+ <=> 5,10-Methenyltetrahydrofolate + NADPH (R01220, EC 1.5.1.5). Catalysed by methylenetetrahydrofolate dehydrogenase (NADP+) / methenyltetrahydrofolate cyclohydrolase: folD.
  5,10-Methylenetetrahydrofolate => 5-Methyltetrahydrofolate. 5-Methyltetrahydrofolate + NAD+ <=> 5,10-Methylenetetrahydrofolate + NADH + H+ (R07168, EC 1.5.1.54). Catalysed by methylenetetrahydrofolate reductase (NADH): metF (FPJ27_20755).
  3-Oxopropanoate => Acetyl-CoA. 3-Oxopropanoate + CoA + NAD+ <=> Acetyl-CoA + CO2 + NADH + H+ (R00705, EC 1.2.1.18, 1.2.1.27). Catalysed by malonate-semialdehyde dehydrogenase (acetylating) / methylmalonate-semialdehyde dehydrogenase: FPJ27_10980.
  3-Oxopropanoate => Acetyl-CoA. 3-Oxopropanoate + CoA + NADP+ <=> Acetyl-CoA + CO2 + NADPH + H+ (R00706, EC 1.2.1.18). Catalysed by malonate-semialdehyde dehydrogenase (acetylating) / methylmalonate-semialdehyde dehydrogenase: FPJ27_10980.
  2-Dehydro-3-deoxy-6-phospho-D-gluconate <=> D-Glyceraldehyde 3-phosphate + Pyruvate (R05605, EC 4.1.2.14). Catalysed by 2-dehydro-3-deoxyphosphogluconate aldolase / (4S)-4-hydroxy-2-oxoglutarate aldolase: eda (FPJ27_22825).
  Pyruvate => Acetyl-CoA. Pyruvate + CoA + NAD+ <=> Acetyl-CoA + CO2 + NADH + H+ (R00209, EC 1.2.1.104). Catalysed by pyruvate dehydrogenase E1 component: mdeB (FPJ27_05805), aceE (FPJ27_30970); dihydrolipoyl dehydrogenase: lpdA; pyruvate dehydrogenase E2 component (dihydrolipoyllysine-residue acetyltransferase): FPJ27_29405.
  2-Oxoglutarate => Succinyl-CoA. 2-Oxoglutarate + CoA + NAD+ <=> Succinyl-CoA + CO2 + NADH + H+ (R08549, EC 1.2.1.105). Catalysed by dihydrolipoyl dehydrogenase: lpdA; 2-oxoglutarate dehydrogenase E2 component (dihydrolipoamide succinyltransferase): odhB (FPJ27_27410).
  alpha-D-Glucose 6-phosphate <=> beta-D-Fructose 6-phosphate (R02740, EC 5.3.1.9). Catalysed by glucose-6-phosphate isomerase: FPJ27_29825.
  Formaldehyde => Formate. S-Formylglutathione + H2O <=> Formate + Glutathione (R00527, EC 3.1.2.12). Catalysed by S-formylglutathione hydrolase: fghA (FPJ27_33545).
  Formaldehyde => Formate. Formaldehyde + NAD+ + H2O <=> Formate + NADH + H+ (R00604, EC 1.2.1.46). Catalysed by glutathione-independent formaldehyde dehydrogenase: fdhA (FPJ27_16790).

The pathway described above: Carbon metabolism - Burkholderia sp. MS455
KEGG pathway buv01200
Class: Pathway map

Modules complete in this genome
  Citrate cycle, first carbon oxidation, oxaloacetate => 2-oxoglutarate (M00010)
  Citrate cycle, second carbon oxidation, 2-oxoglutarate => oxaloacetate (M00011)
  Glyoxylate cycle (M00012)
  Glycolysis, core module involving three-carbon compounds (M00002)
  Pentose phosphate pathway, oxidative phase, glucose-6P => ribulose-5P (M00006)
  Pentose phosphate pathway, non-oxidative phase, fructose-6P => ribose-5P (M00007)
  Entner-Doudoroff pathway, glucose-6P => glyceraldehyde-3P + pyruvate (M00008)
  Pyruvate oxidation, pyruvate => acetyl-CoA (M00307)
  Methylcitrate cycle (M00982)
